One subsystem of Path2Models BMID000000141913, a genome-scale metabolic model of Leuconostoc mesenteroides subsp. mesenteroides (strain ATCC 8293 / NCDO 523): 15 reactions and 12 genes.
The model assigns no subsystems; reactions are grouped by the KEGG pathway of their KEGG reaction, so a group may be only a fragment of its pathway. Arrows are two-way because the pipeline did not curate directions.

1. UDP-N-acetylmuramoyl-L-alanyl-D-glutamyl-meso-2,6-diaminoheptanedioate:D-alanyl-D-alanine ligase(ADP-forming), EC 6.3.2.10, 6.3.2.15
   H(+) + UDP-N-acetylmuramoyl-L-alanyl-D-glutamyl-6-carboxy-L-lysyl-D-alanyl-D-alanine + ADP + phosphate <=> UDP-N-acetylmuramoyl-L-alanyl-D-gamma-glutamyl-meso-2,6-diaminoheptanedioate(4-) + ATP + D-alanyl-D-alanine  (intracellular)
   Genes: LEUM_RS02205
   KEGG R04617

2. D-alanine:D-alanine ligase (ADP-forming), EC 6.3.2.4
   H(+) + D-alanyl-D-alanine + ADP + phosphate <=> 2 D-alanine zwitterion + ATP  (intracellular)
   Genes: LEUM_RS01275
   KEGG R01150

3. UDP-N-acetylmuramoyl-L-alanyl-D-glutamyl-L-lysine:alanyl-D-alanine ligase (ADP-forming), EC 6.3.2.10
   H(+) + ADP + UDP-N-acetyl-alpha-D-muramoyl-L-alanyl-gamma-D-glutamyl-L-lysyl-D-alanyl-D-alanine + phosphate <=> ATP + D-alanyl-D-alanine + UDP-N-acetylmuramoyl-L-alanyl-D-gamma-glutamyl-L-lysine(3-)  (intracellular)
   Genes: LEUM_RS02205
   KEGG R04573

4. UDP-N-acetylmuramoyl-L-alanyl-D-glutamate:(L)-meso-2,6-diaminoheptanedioate gamma-ligase (ADP-forming), EC 6.3.2.13
   H(+) + UDP-N-acetylmuramoyl-L-alanyl-D-gamma-glutamyl-meso-2,6-diaminoheptanedioate(4-) + ADP + phosphate <=> ATP + meso-2,6-diaminopimelic acid dizwitterion + UDP-N-acetylmuramoyl-L-alanyl-D-glutamate(4-)  (intracellular)
   Genes: murE or LEUM_RS08720
   KEGG R02788

5. UDP-N-acetylmuramoyl-L-alanine:D-glutamate ligase(ADP-forming), EC 6.3.2.9
   H(+) + ADP + phosphate + UDP-N-acetylmuramoyl-L-alanyl-D-glutamate(4-) <=> UDP-N-acetylmuramoyl-L-alaninate(3-) + ATP + D-glutamate  (intracellular)
   Genes: murD
   KEGG R02783

6. UDP-N-acetylmuramate:L-alanine ligase (ADP-forming), EC 6.3.2.8
   H(+) + UDP-N-acetylmuramoyl-L-alaninate(3-) + ADP + phosphate <=> ATP + L-alanine zwitterion + UDP-N-acetyl-alpha-D-muramate  (intracellular)
   Genes: murC
   KEGG R03193

7. UDP-N-acetylmuramate:NADP+ oxidoreductase, EC 1.1.1.158
   H(+) + NADH(2-) + UDP-N-acetyl-3-O-(1-carboxylatovinyl)-alpha-D-glucosamine <=> UDP-N-acetyl-alpha-D-muramate + NAD(+)  (intracellular)
   Genes: murB
   KEGG R03191

8. UDP-N-acetylmuramate:NADP+ oxidoreductase, EC 1.1.1.158
   H(+) + UDP-N-acetyl-3-O-(1-carboxylatovinyl)-alpha-D-glucosamine + NADPH <=> NADP(+) + UDP-N-acetyl-alpha-D-muramate  (intracellular)
   Genes: murB
   KEGG R03192

9. undecaprenyl-diphosphate phosphohydrolase, EC 3.6.1.27
   H2O + Undecaprenyl diphosphate <=> H(+) + ditrans,octacis-undecaprenyl phosphate + phosphate  (intracellular)
   Genes: LEUM_RS00630
   KEGG R05627

10. UDPMurAc(oyl-L-Ala-D-gamma-Glu-L-Lys-D-Ala-D-Ala):undecaprenyl-phosphate phospho-N-acetylmuramoyl-pentapeptide-transferase, EC 2.7.8.13
   undecaprenyldiphosphonato-N-acetylmuramoyl-L-alanyl-D-gamma-glutamyl-L-lysyl-D-alanyl-D-alanine + UMP(2-) <=> UDP-N-acetyl-alpha-D-muramoyl-L-alanyl-gamma-D-glutamyl-L-lysyl-D-alanyl-D-alanine + ditrans,octacis-undecaprenyl phosphate  (intracellular)
   Genes: mraY
   KEGG R05629

11. UDP-N-acetylmuramoyl-L-alanyl-gamma-D-glutamyl-meso-2,6-diaminopimeloyl-D-alanyl-D-alanine:undecaprenyl-phosphate phospho-N-acetylmuramoyl-pentapeptide-transferase, EC 2.7.8.13
   UDP-N-acetylmuramoyl-L-alanyl-D-glutamyl-6-carboxy-L-lysyl-D-alanyl-D-alanine + ditrans,octacis-undecaprenyl phosphate <=> N-acetylmuramoyl-L-alanyl-D-glutamyl-meso-2,6-diaminopimelyl-D-alanyl-D-alanine-diphosphoundecaprenol + UMP(2-)  (intracellular)
   Genes: mraY
   KEGG R05630

12. UDP-N-acetyl-D-glucosamine:undecaprenyl-diphospho-N-acetylmuramoyl-L-alanyl-gamma-D-glutamyl-meso-2,6-diaminopimeloyl-D-alanyl-D-alanine 4-beta-N-acetylglucosaminlytransferase, EC 2.4.1.227
   H(+) + N-acetylmuramoyl-L-alanyl-D-glutamyl-meso-2,6-diaminopimelyl-D-alanyl-D-alanine-diphosphoundecaprenyl-N-acetylglucosamine + UDP <=> N-acetylmuramoyl-L-alanyl-D-glutamyl-meso-2,6-diaminopimelyl-D-alanyl-D-alanine-diphosphoundecaprenol + UDP-N-acetyl-alpha-D-glucosamine(2-)  (intracellular)
   Genes: murG
   KEGG R05032, R06174

13. Phosphoenolpyruvate:UDP-N-acetyl-D-glucosamine 1-carboxyvinyl-transferase, EC 2.5.1.7
   UDP-N-acetyl-alpha-D-glucosamine(2-) + phosphoenolpyruvate <=> UDP-N-acetyl-3-O-(1-carboxylatovinyl)-alpha-D-glucosamine + phosphate  (intracellular)
   Genes: LEUM_RS02190
   KEGG R00660

14. UDP-N-acetyl-D-glucosamine:N-acetyl-alpha-D-muramyl(oyl-L-Ala-gamma-D-Glu-L-Lys-D-Ala-D-Ala)-diphosphoundecaprenol 4-beta-N-acetylglucosaminlytransferase, EC 2.4.1.227
   H(+) + undecaprenyldiphosphonato-N-acetyl-(N-acetylglucosaminyl)muramoyl-L-alanyl-gamma-D-glutamyl-L-lysyl-D-alanyl-D-alanine + UDP <=> undecaprenyldiphosphonato-N-acetylmuramoyl-L-alanyl-D-gamma-glutamyl-L-lysyl-D-alanyl-D-alanine + UDP-N-acetyl-alpha-D-glucosamine(2-)  (intracellular)
   Genes: murG
   KEGG R05662, R06173

15. L-alanyl-tRNA:undecaprenyl-diphospho-N-acetylmuramoyl-(N-acetylglucosamine)-L-alanyl-gamma-D-glutamyl-L-lysyl-(L-alanyl)-D-alanyl-D-alanine alanyltransferase, EC 2.3.2.-
   Undecaprenyl-diphospho-N-acetylmuramoyl-(N-acetylglucosamine)-L-alanyl-gamma-D-glutamyl-L-lysyl-(L-alanyl-L-alanyl)-D-alanyl-D-alanine + tRNA(Ala) <=> Undecaprenyl-diphospho-N-acetylmuramoyl-(N-acetylglucosamine)-L-alanyl-gamma-D-glutamyl-L-lysyl-(L-alanyl)-D-alanyl-D-alanine + Ala-tRNA(Ala)  (intracellular)
   Genes: LEUM_RS01580
   KEGG R08780

Genes: LEUM_RS02205, murE, LEUM_RS08720, murC, murD, LEUM_RS01275, LEUM_RS02190, murB, LEUM_RS00630, murG, mraY, LEUM_RS01580

Subsystem: Peptidoglycan biosynthesis